Vitamin B12 metabolism in Enterococcus faecium 9830091 5
Subsystem of AGORA2 Enterococcus faecium 9830091 5, a genome-scale metabolic model of Enterococcus faecium 9830091 5, version 2.01. It holds 6 reactions.

1. Cobinamide adenyltransferase (CBIAT), EC 2.5.1.17
   ATP + Cobinamide + proton ⇌ Adenosyl cobinamide + triphosphate(5-)  (cytosol)

2. Adenosyl cobinamide kinase (ADOCBIK), EC 2.7.1.156
   Adenosyl cobinamide + ATP → Adenosyl cobinamide phosphate + ADP + proton  (cytosol)

3. Adenosyl cobinamide phosphate guanyltransferase (ACBIPGT), EC 2.7.1.156
   Adenosyl cobinamide phosphate + GTP + proton → Adenosine-GDP-cobinamide + Diphosphate  (cytosol)

4. Adenosylcobalamin 5-phosphate synthase (ADOCBLS), EC 3.1.3.73
   Adenosine-GDP-cobinamide + N1-(alpha-D-ribosyl)-5,6-dimethylbenzimidazole → Adenosylcobalamin + GMP + proton  (cytosol)

5. Oxygen Independent coproporphyrinogen-III oxidase (CPPPGO2), EC 1.3.99.22
   2 S-Adenosyl-L-methionine + Coproporphyrinogen III → 2 Carbon dioxide + 2 5-Deoxyadenosine + 2 L-methionine + Protoporphyrinogen IX  (cytosol)

6. alpha-ribazole 5-phosphate phosphatase (RZ5PP), EC 3.1.3.-
   N1-(5-Phospho-alpha-D-ribosyl)-5,6-dimethylbenzimidazole + Water → hydrogenphosphate + N1-(alpha-D-ribosyl)-5,6-dimethylbenzimidazole  (cytosol)